One subsystem of JX_bin_15_pep (JianfengLiu1/Biohydrogen_GEMs_iMeta), a genome-scale metabolic model of an organism or community that the file does not name: 18 reactions and 12 genes.
The model file names no subsystems; reactions are grouped by the subsystem or pathway that their identifiers have in BiGG, VMH, KEGG or MetaCyc, so a group may be only a fragment of its pathway.

- (R)-2,3-Dihydroxy-3-methylbutanoate => 3-Methyl-2-oxobutanoate + H2O in the cytosol. Dihydroxy-acid dehydratase (2,3-dihydroxy-3-methylbutanoate) (EC 4.2.1.9), encoded by JX_bin_15_GM000377. Rhea 24809, 24810; KEGG R04441; MetaNetX MNXR97358.
- 3-Methyl-2-oxobutanoate + Acetyl-CoA + H2O => 3-Carboxy-3-hydroxy-4-methylpentanoate + CoA + H+ in the cytosol. 2-isopropylmalate synthase (EC 2.3.3.13), encoded by JX_bin_15_GM000302. Rhea 21524, 21525; KEGG R01213; MetaNetX MNXR100879.
- 2-Isopropylmaleate + H2O <=> 3-Carboxy-3-hydroxy-4-methylpentanoate in the cytosol. 2-isopropylmalate hydratase (EC 4.2.1.33), encoded by JX_bin_15_GM000301. Rhea 16293, 16294; KEGG R03968; MetaNetX MNXR100826.
- 2-Oxoglutarate + L-Valine <=> 3-Methyl-2-oxobutanoate + L-Glutamate in the cytosol. Valine transaminase (EC 2.6.1.42, 2.6.1.6), encoded by JX_bin_15_GM001005. Rhea 24813, 24814; KEGG R01214; MetaNetX MNXR96230.
- 3-Methyl-2-oxobutanoate + L-Alanine <=> Pyruvate + L-Valine in the cytosol. Valine-pyruvate aminotransferase (EC 2.6.1.66), encoded by JX_bin_15_GM000307. Rhea 22912, 22913; KEGG R01215; MetaNetX MNXR105217.
- 2-Oxobutanoate + H+ + Pyruvate => (S)-2-Aceto-2-hydroxybutanoate + CO2 in the cytosol. 2-aceto-2-hydroxybutanoate synthase (EC 2.2.1.6), encoded by JX_bin_15_GM000381. Rhea 27654, 27655; KEGG R08648; MetaNetX MNXR95260.
- (S)-2-Aceto-2-hydroxybutanoate + H+ + NADPH <=> (R)-2,3-Dihydroxy-3-methylpentanoate + NADP+ in the cytosol. Ketol-acid reductoisomerase (2-Acetolactate) (EC 1.1.1.86), encoded by JX_bin_15_GM000378. Rhea 13493, 13494; MetaNetX MNXR100902.
- (R)-2,3-Dihydroxy-3-methylpentanoate => (S)-3-Methyl-2-oxopentanoate + H2O in the cytosol. Dihydroxy-acid dehydratase (2,3-dihydroxy-3-methylpentanoate) (EC 4.2.1.9), encoded by JX_bin_15_GM000377. Rhea 27694, 27695; KEGG R05070; MetaNetX MNXR97359.
- 2-Oxoglutarate + L-Isoleucine <=> (S)-3-Methyl-2-oxopentanoate + L-Glutamate in the cytosol. Isoleucine transaminase (EC 2.6.1.42), encoded by JX_bin_15_GM001005. Rhea 24801, 24802; KEGG R02199; MetaNetX MNXR96228.
- 2-Oxoglutarate + L-Leucine <=> 4-Methyl-2-oxopentanoate + L-Glutamate in the cytosol. Leucine transaminase (EC 2.6.1.42, 2.6.1.6, 2.6.1.67), encoded by JX_bin_15_GM001005. Rhea 18321, 18322; KEGG R01090; MetaNetX MNXR96229.
- H+ + 2 Pyruvate => (S)-2-Acetolactate + CO2 in the cytosol. Acetolactate synthase (EC 2.2.1.6), encoded by JX_bin_15_GM000381. Rhea 25249, 25250; KEGG R00226; MetaNetX MNXR95271.
- (R)-2,3-Dihydroxy-3-methylbutanoate + NADP+ <=> (S)-2-Acetolactate + H+ + NADPH in the cytosol. Ketol-acid reductoisomerase (2,3-dihydroxy-3-methylbutanoate) (EC 1.1.1.383, 1.1.1.86), encoded by JX_bin_15_GM000378. Rhea 22068, 22069; KEGG R04439; MetaNetX MNXR97523.
- 3-Carboxy-2-hydroxy-4-methylpentanoate + NAD+ => 3-Carboxy-4-methyl-2-oxopentanoate + H+ + NADH in the cytosol. 3-isopropylmalate dehydrogenase (EC 1.1.1.85), encoded by JX_bin_15_GM000196 or JX_bin_15_GM000382. Rhea 10892, 10893; KEGG R04426; MetaNetX MNXR100878.
- 3-Carboxy-4-methyl-2-oxopentanoate + H+ => 4-Methyl-2-oxopentanoate + CO2 in the cytosol. 2-Oxo-4-methyl-3-carboxypentanoate decarboxylation (EC 1.1.1.85), encoded by JX_bin_15_GM000196 or JX_bin_15_GM000382 (can also be spontaneous). Rhea 25078, 25079; KEGG R01652; MetaNetX MNXR102180.
- 3-Carboxy-2-hydroxy-4-methylpentanoate <=> 2-Isopropylmaleate + H2O in the cytosol. 3-isopropylmalate dehydratase (EC 4.2.1.33), encoded by JX_bin_15_GM000301. Rhea 10676, 10677; KEGG R04001; MetaNetX MNXR100827.
- 3-Methylbutanoic acid + ATP + CoA => AMP + Isovaleryl-CoA + Diphosphate in the cytosol. Isovaleryl CoA synthetase, no gene assigned.
- FAD + 2-methylbutanoyl-CoA => Trans-2-Methylbut-2-enoyl-CoA + FADH2 + 4 H+ in the cytosol. MB2CFO, encoded by JX_bin_15_GM001126.
- L-Threonine => 2-Oxobutanoate + Ammonium in the cytosol. L-threonine deaminase (EC 4.3.1.19), encoded by JX_bin_15_GM000194 or JX_bin_15_GM000362. Rhea 22108, 22109; KEGG R00996; MetaNetX MNXR104714.

Subsystem: Valine, leucine, and isoleucine metabolism